A KEGG organism pathway
Organism: Alkalicoccus halolimnae (Prokaryotes > Bacteria > Bacilli > Alkalicoccus) (part 4 of 7)
The steps and any description are KEGG's general ones. This genome's genes are matched to them by orthology.

## Reaction sequence 58 (genes listed for only part of it)
4) 1-Deoxy-D-xylulose 5-phosphate + Iminoglycine + Thiocarboxy-[sulfur-carrier protein] <=> 2-[(2R,5Z)-2-Carboxy-4-methylthiazol-5(2H)-ylidene]ethyl phosphate. 1-Deoxy-D-xylulose 5-phosphate + Iminoglycine + Thiocarboxy-[sulfur-carrier protein] <=> 2-[(2R,5Z)-2-Carboxy-4-methylthiazol-5(2H)-ylidene]ethyl phosphate + Sulfur-carrier protein + 2 H2O (R10247, EC 2.8.1.10). Catalysed by thiazole synthase: FTX54_005270.
5) 2-[(2R,5Z)-2-Carboxy-4-methylthiazol-5(2H)-ylidene]ethyl phosphate <=> 2-(2-Carboxy-4-methylthiazol-5-yl)ethyl phosphate (R09977, EC 5.3.99.10). Catalysed by thiazole tautomerase (transcriptional regulator TenI): FTX54_005255.
6) New starting compound: Aminoimidazole ribotide <=> 4-Amino-2-methyl-5-(phosphooxymethyl)pyrimidine. Reaction R03472. No gene is listed for this step.
7) 4-Amino-2-methyl-5-(phosphooxymethyl)pyrimidine <=> 4-Amino-5-hydroxymethyl-2-methylpyrimidine diphosphate. Reaction R04509 (thiD), as in step 3 of reaction sequence 38.
8) 4-Amino-5-hydroxymethyl-2-methylpyrimidine diphosphate + 2-(2-Carboxy-4-methylthiazol-5-yl)ethyl phosphate <=> Thiamin monophosphate. 4-Amino-5-hydroxymethyl-2-methylpyrimidine diphosphate + 2-(2-Carboxy-4-methylthiazol-5-yl)ethyl phosphate <=> Thiamin monophosphate + Diphosphate + CO2 (R10712, EC 2.5.1.3). Catalysed by thiamine-phosphate pyrophosphorylase: thiE.
9) Thiamin monophosphate <=> Thiamin diphosphate. ATP + Thiamin monophosphate <=> ADP + Thiamin diphosphate (R00617, EC 2.7.4.16). Catalysed by thiamine-monophosphate kinase: thiL (FTX54_003965).

## Reaction sequence 59 (genes listed for only part of it)
1) Oxaloacetate + Propanoyl-CoA <=> 2-Methylcitrate. 2-Methylcitrate + CoA <=> Propanoyl-CoA + Oxaloacetate + H2O (R00931, EC 2.3.3.5). Catalysed by 2-methylcitrate synthase: citZ.
2) 2-Methylcitrate <=> 2-Methyl-trans-aconitate. Reaction R11263. No gene is listed for this step.
3) 2-Methyl-trans-aconitate <=> (Z)-But-2-ene-1,2,3-tricarboxylate. Reaction R11264. No gene is listed for this step.
4) (Z)-But-2-ene-1,2,3-tricarboxylate <=> (2S,3R)-3-Hydroxybutane-1,2,3-tricarboxylate. (2S,3R)-3-Hydroxybutane-1,2,3-tricarboxylate <=> (Z)-But-2-ene-1,2,3-tricarboxylate + H2O (R04425, EC 4.2.1.99). Catalysed by aconitate hydratase A / 2-methylisocitrate dehydratase: acnA, FTX54_010545.
5) (2S,3R)-3-Hydroxybutane-1,2,3-tricarboxylate <=> Succinate. (2S,3R)-3-Hydroxybutane-1,2,3-tricarboxylate <=> Pyruvate + Succinate (R00409, EC 4.1.3.30). Catalysed by isocitrate/methylisocitrate lyase: aceA.
6) Succinate <=> Fumarate. Reaction R02164 (sdhA, sdhB, FTX54_012500), as in step 8 of reaction sequence 2.
7) Fumarate <=> (S)-Malate. Reaction R01082 (fumC), as in step 9 of reaction sequence 2.
8) (S)-Malate <=> Oxaloacetate. Reaction R00342 (mdh), as in step 10 of reaction sequence 2. Alternatively: Reaction R00361 (FTX54_016525), as in step 10 of reaction sequence 2.

## Reaction sequence 60
1) L-Glutamine <=> Carbamoyl phosphate. 2 ATP + L-Glutamine + HCO3- + H2O <=> 2 ADP + Orthophosphate + L-Glutamate + Carbamoyl phosphate (R00575, EC 6.3.5.5). Catalysed by carbamoyl-phosphate synthase large subunit: carB (FTX54_008560), carB (FTX54_009670), FTX54_010815, FTX54_013220; carbamoyl-phosphate synthase small subunit: FTX54_008555, FTX54_009675.
2) Carbamoyl phosphate <=> N-Carbamoyl-L-aspartate. Carbamoyl phosphate + L-Aspartate <=> Orthophosphate + N-Carbamoyl-L-aspartate (R01397, EC 2.1.3.2). Catalysed by aspartate carbamoyltransferase catalytic subunit: FTX54_009685.
3) N-Carbamoyl-L-aspartate <=> (S)-Dihydroorotate. (S)-Dihydroorotate + H2O <=> N-Carbamoyl-L-aspartate (R01993, EC 3.5.2.3). Catalysed by dihydroorotase: FTX54_009680.
4) (S)-Dihydroorotate <=> Orotate. (S)-Dihydroorotate + NAD+ <=> Orotate + H+ + NADH (R01869, EC 1.3.1.14). Catalysed by dihydroorotate dehydrogenase electron transfer subunit: FTX54_009665; dihydroorotate dehydrogenase (NAD+) catalytic subunit: FTX54_009660.
5) Orotate + 5-Phospho-alpha-D-ribose 1-diphosphate <=> Orotidine 5'-phosphate. Orotidine 5'-phosphate + Diphosphate <=> Orotate + 5-Phospho-alpha-D-ribose 1-diphosphate (R01870, EC 2.4.2.10). Catalysed by orotate phosphoribosyltransferase: pyrE (FTX54_009650).
6) Orotidine 5'-phosphate <=> UMP. Orotidine 5'-phosphate <=> UMP + CO2 (R00965, EC 4.1.1.23). Catalysed by orotidine-5'-phosphate decarboxylase: pyrF (FTX54_009655).

## Reaction sequence 61 (genes listed for only part of it)
1) L-Leucine <=> 4-Methyl-2-oxopentanoate. L-Leucine + 2-Oxoglutarate <=> 4-Methyl-2-oxopentanoate + L-Glutamate (R01090, EC 2.6.1.42). Catalysed by branched-chain amino acid aminotransferase: ilvE, FTX54_008580.
2) 4-Methyl-2-oxopentanoate + Enzyme N6-(lipoyl)lysine => [Dihydrolipoyllysine-residue (2-methylpropanoyl)transferase] S-(3-methylbutanoyl)dihydrolipoyllysine. 4-Methyl-2-oxopentanoate + Thiamin diphosphate <=> 3-Methyl-1-hydroxybutyl-ThPP + CO2 (R07601, EC 1.2.4.4). Catalysed by 2-oxoisovalerate dehydrogenase E1 component subunit alpha: FTX54_007495; 2-oxoisovalerate dehydrogenase E1 component subunit beta: FTX54_007500. Then: 3-Methyl-1-hydroxybutyl-ThPP + Enzyme N6-(lipoyl)lysine <=> [Dihydrolipoyllysine-residue (2-methylpropanoyl)transferase] S-(3-methylbutanoyl)dihydrolipoyllysine + Thiamin diphosphate (R07602, EC 1.2.4.4). Catalysed by 2-oxoisovalerate dehydrogenase E1 component subunit alpha: FTX54_007495; 2-oxoisovalerate dehydrogenase E1 component subunit beta: FTX54_007500.
3) [Dihydrolipoyllysine-residue (2-methylpropanoyl)transferase] S-(3-methylbutanoyl)dihydrolipoyllysine <=> 3-Methylbutanoyl-CoA + Enzyme N6-(dihydrolipoyl)lysine. 3-Methylbutanoyl-CoA + Enzyme N6-(dihydrolipoyl)lysine <=> CoA + [Dihydrolipoyllysine-residue (2-methylpropanoyl)transferase] S-(3-methylbutanoyl)dihydrolipoyllysine (R04097, EC 2.3.1.168). Catalysed by 2-oxoisovalerate dehydrogenase E2 component (dihydrolipoyl transacylase): FTX54_007505.
4) Enzyme N6-(dihydrolipoyl)lysine <=> Enzyme N6-(lipoyl)lysine. Reaction R07618 (lpdA), as in step 6 of reaction sequence 2.
5) From the product of step 3: 3-Methylbutanoyl-CoA <=> 3-Methylcrotonyl-CoA. Reaction R04095. No gene is listed for this step.
6) 3-Methylcrotonyl-CoA <=> 3-Methylglutaconyl-CoA. Reaction R04138. No gene is listed for this step.
7) 3-Methylglutaconyl-CoA <=> (S)-3-Hydroxy-3-methylglutaryl-CoA. Reaction R02085. No gene is listed for this step.
8) (S)-3-Hydroxy-3-methylglutaryl-CoA <=> Acetoacetate. (S)-3-Hydroxy-3-methylglutaryl-CoA <=> Acetyl-CoA + Acetoacetate (R01360, EC 4.1.3.4). Catalysed by hydroxymethylglutaryl-CoA lyase: FTX54_006375.

## Reaction sequence 62 (genes listed for only part of it)
1) Xanthine <=> Urate. Xanthine + NAD+ + H2O <=> Urate + NADH + H+ (R02103, EC 1.17.1.4). Catalysed by xanthine dehydrogenase FAD-binding subunit: FTX54_001750; xanthine dehydrogenase iron-sulfur-binding subunit: FTX54_001760.
2) Urate <=> 5-Hydroxyisourate. Urate + Oxygen + H2O <=> 5-Hydroxyisourate + Hydrogen peroxide (R02106, EC 1.7.3.3). Catalysed by urate oxidase / 2-oxo-4-hydroxy-4-carboxy-5-ureidoimidazoline decarboxylase: pucL (FTX54_001780).
3) 5-Hydroxyisourate <=> 5-Hydroxy-2-oxo-4-ureido-2,5-dihydro-1H-imidazole-5-carboxylate. 5-Hydroxyisourate + H2O <=> 5-Hydroxy-2-oxo-4-ureido-2,5-dihydro-1H-imidazole-5-carboxylate (R06601, EC 3.5.2.17). Catalysed by 5-hydroxyisourate hydrolase: uraH (FTX54_001785).
4) 5-Hydroxy-2-oxo-4-ureido-2,5-dihydro-1H-imidazole-5-carboxylate <=> (S)-Allantoin. 5-Hydroxy-2-oxo-4-ureido-2,5-dihydro-1H-imidazole-5-carboxylate <=> (S)-Allantoin + CO2 (R06604, EC 4.1.1.97). Catalysed by 2-oxo-4-hydroxy-4-carboxy-5-ureidoimidazoline decarboxylase: uraD (FTX54_001775); urate oxidase / 2-oxo-4-hydroxy-4-carboxy-5-ureidoimidazoline decarboxylase: pucL.
5) (S)-Allantoin <=> Allantoate. (S)-Allantoin + H2O <=> Allantoate (R02425, EC 3.5.2.5). Catalysed by allantoinase: allB (FTX54_001805).
6) Allantoate <=> Urea. Reaction R02422. No gene is listed for this step.

## Reaction sequence 63 (genes listed for only part of it)
1) D-Gluconic acid <=> 2-Dehydro-3-deoxy-D-gluconate. Reaction R01538. No gene is listed for this step.
2) 2-Dehydro-3-deoxy-D-gluconate <=> 2-Dehydro-3-deoxy-6-phospho-D-gluconate. ATP + 2-Dehydro-3-deoxy-D-gluconate <=> ADP + 2-Dehydro-3-deoxy-6-phospho-D-gluconate (R01541, EC 2.7.1.45). Catalysed by 2-dehydro-3-deoxygluconokinase: FTX54_015000.
3) 2-Dehydro-3-deoxy-6-phospho-D-gluconate <=> D-Glyceraldehyde 3-phosphate + Pyruvate (R05605, EC 4.1.2.14). Catalysed by 2-dehydro-3-deoxyphosphogluconate aldolase / (4S)-4-hydroxy-2-oxoglutarate aldolase: eda (FTX54_015005).
4) D-Glyceraldehyde 3-phosphate <=> 3-Phospho-D-glyceroyl phosphate. Reaction R01061 (gap, FTX54_012710), as in step 6 of reaction sequence 5. Alternatively: Reaction R01063 (FTX54_012710), as in step 6 of reaction sequence 5.
5) 3-Phospho-D-glyceroyl phosphate <=> 3-Phospho-D-glycerate. Reaction R01512 (FTX54_013910), as in step 7 of reaction sequence 5.

## Reaction sequence 64 (genes listed for only part of it)
1) UDP <=> dUDP. Reaction R02018 (FTX54_005680, FTX54_007360, FTX54_005685), as in step 7 of reaction sequence 14.
2) dUDP <=> dUTP. Reaction R02331 (ndk), as in step 8 of reaction sequence 14.
3) dUTP <=> dUMP. Reaction R02100. No gene is listed for this step.
4) dUMP <=> dTMP. dUMP + 5,10-Methylenetetrahydrofolate <=> Dihydrofolate + dTMP (R02101, EC 2.1.1.45). Catalysed by thymidylate synthase: FTX54_013720.
5) dTMP <=> dTDP. ATP + dTMP <=> ADP + dTDP (R02094, EC 2.7.4.9). Catalysed by dTMP kinase: tmk (FTX54_000170).
6) dTDP <=> dTTP. ATP + dTDP <=> ADP + dTTP (R02093, EC 2.7.4.6). Catalysed by nucleoside-diphosphate kinase: ndk.

## Reaction sequence 65 (genes listed for only part of it)
1) Chorismate <=> 3-[(1-Carboxyvinyl)oxy]benzoate. Chorismate <=> 3-[(1-Carboxyvinyl)oxy]benzoate + H2O (R10666, EC 4.2.1.151). Catalysed by chorismate dehydratase: FTX54_007990.
2) 3-[(1-Carboxyvinyl)oxy]benzoate <=> 6-Amino-6-deoxyfutalosine. S-Adenosyl-L-methionine + 3-[(1-Carboxyvinyl)oxy]benzoate + H2O <=> 6-Amino-6-deoxyfutalosine + L-Methionine + HCO3- (R10667, EC 2.5.1.120). Catalysed by aminodeoxyfutalosine synthase: mqnE (FTX54_013645).
3) 6-Amino-6-deoxyfutalosine <=> Futalosine. Reaction R10695. No gene is listed for this step.
4) Futalosine <=> Dehypoxanthine futalosine. Futalosine + H2O <=> Dehypoxanthine futalosine + Hypoxanthine (R08587, EC 3.2.2.26). Catalysed by futalosine hydrolase: FTX54_003270.
5) Dehypoxanthine futalosine <=> Cyclic dehypoxanthine futalosine. Dehypoxanthine futalosine + S-Adenosyl-L-methionine <=> Cyclic dehypoxanthine futalosine + 5'-Deoxyadenosine + L-Methionine (R08588, EC 1.21.98.1). Catalysed by cyclic dehypoxanthinyl futalosine synthase: mqnC (FTX54_012680).
6) Cyclic dehypoxanthine futalosine <=> 1,4-Dihydroxy-6-naphthoate. Cyclic dehypoxanthine futalosine <=> 1,4-Dihydroxy-6-naphthoate + Glycerone (R08589, EC 4.1.99.29). Catalysed by 5,8-dihydroxy-2-naphthoate synthase: FTX54_003275.

## Reaction sequence 66 (genes listed for only part of it)
1) D-Glucuronate <=> D-Fructuronate (R01482, EC 5.3.1.12). Catalysed by glucuronate isomerase: uxaC (FTX54_015020).
2) D-Fructuronate <=> D-Mannonate. Reaction R02454. No gene is listed for this step.
3) D-Mannonate <=> 2-Dehydro-3-deoxy-D-gluconate. D-Mannonate <=> 2-Dehydro-3-deoxy-D-gluconate + H2O (R05606, EC 4.2.1.8). Catalysed by mannonate dehydratase: uxuA (FTX54_015015).
4) 2-Dehydro-3-deoxy-D-gluconate <=> 2-Dehydro-3-deoxy-6-phospho-D-gluconate. Reaction R01541 (FTX54_015000), as in step 2 of reaction sequence 63.
5) 2-Dehydro-3-deoxy-6-phospho-D-gluconate <=> Pyruvate + D-Glyceraldehyde 3-phosphate. Reaction R05605 (eda), as in step 3 of reaction sequence 63.

## Reaction sequence 67
1) Chorismate <=> Prephenate (R01715, EC 5.4.99.5). Catalysed by chorismate mutase: aroH (FTX54_008015); chorismate mutase: FTX54_006555; 3-deoxy-7-phosphoheptulonate synthase / chorismate mutase: FTX54_012960.
2) Prephenate <=> Phenylpyruvate. Prephenate <=> Phenylpyruvate + H2O + CO2 (R01373, EC 4.2.1.51). Catalysed by prephenate dehydratase: pheA (FTX54_006560).
3) Phenylpyruvate <=> L-Phenylalanine. L-Phenylalanine + 2-Oxoglutarate <=> Phenylpyruvate + L-Glutamate (R00694, EC 2.6.1.1, 2.6.1.9). Catalysed by aspartate aminotransferase: FTX54_008175; histidinol-phosphate aminotransferase: hisC.

## Reaction sequence 68
1) Chorismate <=> Prephenate. Reaction R01715 (aroH, FTX54_006555, FTX54_012960), as in step 1 of reaction sequence 67.
2) Prephenate <=> 3-(4-Hydroxyphenyl)pyruvate. Prephenate + NAD+ <=> 3-(4-Hydroxyphenyl)pyruvate + CO2 + NADH + H+ (R01728, EC 1.3.1.12). Catalysed by prephenate dehydrogenase: FTX54_008050.
3) 3-(4-Hydroxyphenyl)pyruvate <=> L-Tyrosine. L-Tyrosine + 2-Oxoglutarate <=> 3-(4-Hydroxyphenyl)pyruvate + L-Glutamate (R00734, EC 2.6.1.1, 2.6.1.9). Catalysed by aspartate aminotransferase: FTX54_008175; histidinol-phosphate aminotransferase: hisC.

## Reaction sequence 69 (genes listed for only part of it)
1) L-Glutamate <=> 4-Aminobutanoate. Reaction R00261. No gene is listed for this step.
2) 4-Aminobutanoate <=> Succinate semialdehyde. 4-Aminobutanoate + 2-Oxoglutarate <=> Succinate semialdehyde + L-Glutamate (R01648, EC 2.6.1.19). Catalysed by 4-aminobutyrate aminotransferase: FTX54_003705.
3) Succinate semialdehyde <=> Succinate. Succinate semialdehyde + NAD+ + H2O <=> Succinate + NADH + H+ (R00713, EC 1.2.1.16). Catalysed by succinate-semialdehyde dehydrogenase / glutarate-semialdehyde dehydrogenase: FTX54_015090, FTX54_016240. Alternatively: Succinate semialdehyde + NADP+ + H2O <=> Succinate + NADPH + H+ (R00714, EC 1.2.1.16, 1.2.1.79). Catalysed by succinate-semialdehyde dehydrogenase / glutarate-semialdehyde dehydrogenase: FTX54_015090, FTX54_016240.

## Reaction sequence 70 (genes listed for only part of it)
1) Pyruvate <=> (R)-2-Methylmalate. Reaction R07399. No gene is listed for this step.
2) (R)-2-Methylmalate <=> 2-Methylmaleate. (R)-2-Methylmalate <=> 2-Methylmaleate + H2O (R03896, EC 4.2.1.35). Catalysed by 3-isopropylmalate/(R)-2-methylmalate dehydratase large subunit: leuC; 3-isopropylmalate/(R)-2-methylmalate dehydratase small subunit: leuD.
3) 2-Methylmaleate <=> D-erythro-3-Methylmalate. 2-Methylmaleate + H2O <=> D-erythro-3-Methylmalate (R03898, EC 4.2.1.35). Catalysed by 3-isopropylmalate/(R)-2-methylmalate dehydratase large subunit: leuC; 3-isopropylmalate/(R)-2-methylmalate dehydratase small subunit: leuD.
4) D-erythro-3-Methylmalate <=> 2-Oxobutanoate. 2-Oxobutanoate + CO2 + NADH + H+ <=> D-erythro-3-Methylmalate + NAD+ (R00994, EC 1.1.1.85). Catalysed by 3-isopropylmalate dehydrogenase: leuB.

## Reaction sequence 71 (genes listed for only part of it)
1) L-Methionine <=> S-Adenosyl-L-methionine. Orthophosphate + Diphosphate + S-Adenosyl-L-methionine <=> ATP + L-Methionine + H2O (R00177, EC 2.5.1.6). Catalysed by S-adenosylmethionine synthetase: metK (FTX54_013260).
2) S-Adenosyl-L-methionine <=> S-Adenosyl-L-homocysteine. Reaction R10404. No gene is listed for this step.
3) S-Adenosyl-L-homocysteine <=> S-Ribosyl-L-homocysteine. S-Adenosyl-L-homocysteine + H2O <=> S-Ribosyl-L-homocysteine + Adenine (R00194, EC 3.2.2.9). Catalysed by adenosylhomocysteine nucleosidase: mtnN (FTX54_006745), FTX54_012950.
4) S-Ribosyl-L-homocysteine <=> L-Homocysteine. S-Ribosyl-L-homocysteine <=> (S)-4,5-Dihydroxypentane-2,3-dione + L-Homocysteine (R01291, EC 4.4.1.21). Catalysed by S-ribosylhomocysteine lyase: FTX54_003150.
5) L-Homocysteine <=> L-Cystathionine. Reaction R10305. No gene is listed for this step.
6) L-Cystathionine <=> L-Cysteine. Reaction R01001. No gene is listed for this step.

## Reaction sequence 72
1) D-Glucose 1-phosphate <=> UDP-glucose. Reaction R00289 (galU), as in step 1 of reaction sequence 36.
2) UDP-glucose <=> UDP-6-sulfoquinovose. UDP-glucose + Sulfite <=> UDP-6-sulfoquinovose + H2O (R05775, EC 3.13.1.1). Catalysed by UDP-sulfoquinovose synthase: FTX54_003405.
3) UDP-6-sulfoquinovose + 1,2-Diacyl-sn-glycerol <=> Sulfoquinovosyldiacylglycerol. UDP-6-sulfoquinovose + 1,2-Diacyl-sn-glycerol <=> Sulfoquinovosyldiacylglycerol + UDP (R06867). Catalysed by sulfoquinovosyltransferase: FTX54_003400.

## Reaction sequence 73
1) Starch <=> D-Glucose 1-phosphate. Starch + Orthophosphate <=> Amylose + D-Glucose 1-phosphate (R02111, EC 2.4.1.1). Catalysed by glycogen phosphorylase: FTX54_013105; pullulanase: pulA (FTX54_013080).
2) D-Glucose 1-phosphate <=> D-Glucose 6-phosphate (R08639, EC 5.4.2.2). Catalysed by phosphoglucomutase: FTX54_006140.

## Further reactions
- Propenoyl-CoA <=> Propanoyl-CoA. Propanoyl-CoA + NADP+ <=> Propenoyl-CoA + NADPH + H+ (R00919, EC 1.3.1.-). Catalysed by acrylyl-CoA reductase (NADPH): FTX54_005695, FTX54_010710.
- Propanoyl-CoA <=> (S)-Methylmalonyl-CoA. ATP + Propanoyl-CoA + HCO3- <=> ADP + Orthophosphate + (S)-Methylmalonyl-CoA (R01859, EC 6.4.1.3). Catalysed by propionyl-CoA carboxylase beta subunit: FTX54_007575.
- (R)-Methylmalonyl-CoA <=> Succinyl-CoA (R00833, EC 5.4.99.2). Catalysed by methylmalonyl-CoA mutase, N-terminal domain: FTX54_007565.
- trans,trans-Farnesyl diphosphate <=> Presqualene diphosphate. 2 trans,trans-Farnesyl diphosphate <=> Diphosphate + Presqualene diphosphate (R00702, EC 2.5.1.21, 2.5.1.96). Catalysed by farnesyl-diphosphate farnesyltransferase: FTX54_004775; 4,4'-diapophytoene synthase: FTX54_007650.
- Presqualene diphosphate <=> Squalene. Presqualene diphosphate + NADPH + H+ <=> Diphosphate + Squalene + NADP+ (R02872, EC 2.5.1.21). Catalysed by farnesyl-diphosphate farnesyltransferase: FTX54_004775.
- Catechol <=> 2-Hydroxymuconate semialdehyde. Catechol + Oxygen <=> 2-Hydroxymuconate semialdehyde (R00816, EC 1.13.11.2). Catalysed by catechol 2,3-dioxygenase: FTX54_003330.
- 2-Hydroxymuconate <=> gamma-Oxalocrotonate (R03966, EC 5.3.2.6). Catalysed by 4-oxalocrotonate tautomerase: FTX54_002850, FTX54_015805.
- 4-Methylcatechol <=> 2-Hydroxy-5-methyl-cis,cis-muconic semialdehyde. 4-Methylcatechol + Oxygen <=> 2-Hydroxy-5-methyl-cis,cis-muconic semialdehyde (R05295, EC 1.13.11.2). Catalysed by catechol 2,3-dioxygenase: FTX54_003330.
- 2-Hydroxy-5-methyl-cis,cis-muconate <=> 2-Oxo-5-methyl-cis-muconate (R05389, EC 5.3.2.6). Catalysed by 4-oxalocrotonate tautomerase: FTX54_002850, FTX54_015805.
- 3-Oxo-OPC8-CoA <=> OPC6-CoA. OPC6-CoA + Acetyl-CoA <=> CoA + 3-Oxo-OPC8-CoA (R07891, EC 2.3.1.16). Catalysed by acetyl-CoA acyltransferase: FTX54_013800.
- 3-Oxo-OPC6-CoA <=> OPC4-CoA. OPC4-CoA + Acetyl-CoA <=> CoA + 3-Oxo-OPC6-CoA (R07895, EC 2.3.1.16). Catalysed by acetyl-CoA acyltransferase: FTX54_013800.
- 3-Oxo-OPC4-CoA <=> (+)-7-Isojasmonic acid CoA. (+)-7-Isojasmonic acid CoA + Acetyl-CoA <=> CoA + 3-Oxo-OPC4-CoA (R07899, EC 2.3.1.16). Catalysed by acetyl-CoA acyltransferase: FTX54_013800.
- 2-Oxoglutarate <=> L-Glutamate. L-Glutamate + NADP+ + H2O <=> 2-Oxoglutarate + Ammonia + NADPH + H+ (R00248, EC 1.4.1.13, 1.4.1.4). Catalysed by glutamate dehydrogenase (NADP+): FTX54_003170; glutamate synthase (NADPH) large chain: gltB (FTX54_016235); glutamate synthase (NADPH) small chain: FTX54_016230.
- D-Erythrose 4-phosphate + Glycerone phosphate <=> Sedoheptulose 1,7-bisphosphate. Sedoheptulose 1,7-bisphosphate <=> Glycerone phosphate + D-Erythrose 4-phosphate (R01829, EC 4.1.2.13). Catalysed by fructose-bisphosphate aldolase, class I: FTX54_016530; fructose-bisphosphate aldolase, class II: fba.
- 5'-Methylthioadenosine <=> 5-Methylthio-D-ribose. 5'-Methylthioadenosine + H2O <=> Adenine + 5-Methylthio-D-ribose (R01401, EC 3.2.2.9). Catalysed by adenosylhomocysteine nucleosidase: mtnN, FTX54_012950.
- 5'-Methylthioadenosine <=> S-Methyl-5-thio-D-ribose 1-phosphate. 5'-Methylthioadenosine + Orthophosphate <=> Adenine + S-Methyl-5-thio-D-ribose 1-phosphate (R01402, EC 2.4.2.28). Catalysed by purine-nucleoside/S-methyl-5'-thioadenosine phosphorylase / adenosine deaminase: pgeF (FTX54_006225).
- Sirohydrochlorin <=> Cobalt-sirohydrochlorin. Sirohydrochlorin + Cobalt ion <=> Cobalt-sirohydrochlorin + 2 H+ (R05807, EC 4.99.1.3). Catalysed by sirohydrochlorin cobaltochelatase: FTX54_001640.
- 15-cis-Phytoene <=> all-trans-Phytofluene. 15-cis-Phytoene + Acceptor <=> all-trans-Phytofluene + Reduced acceptor (R09692, EC 1.3.99.28, 1.3.99.29, 1.3.99.31). Catalysed by phytoene desaturase: crtI (FTX54_007640), crtI (FTX54_007645), crtI (FTX54_007655).
- all-trans-Phytofluene <=> all-trans-zeta-Carotene. all-trans-Phytofluene + Acceptor <=> all-trans-zeta-Carotene + Reduced acceptor (R04787, EC 1.3.99.28, 1.3.99.29, 1.3.99.31). Catalysed by phytoene desaturase: crtI.
- all-trans-zeta-Carotene <=> all-trans-Neurosporene. all-trans-zeta-Carotene + Reduced acceptor + Oxygen <=> all-trans-Neurosporene + 2 H2O + Acceptor (R04798, EC 1.3.99.26, 1.3.99.28, 1.3.99.31). Catalysed by phytoene desaturase: crtI.
- all-trans-Neurosporene <=> Lycopene. all-trans-Neurosporene + Reduced acceptor + Oxygen <=> Lycopene + Acceptor + 2 H2O (R04800, EC 1.3.99.26, 1.3.99.31). Catalysed by phytoene desaturase: crtI.
- trans-Anhydromevalonate 5-phosphate <=> Isopentenyl phosphate. trans-Anhydromevalonate 5-phosphate <=> Isopentenyl phosphate + CO2 (R12895, EC 4.1.1.126). Catalysed by flavin prenyltransferase: FTX54_003165.
- 5-Oxopentanoate <=> Glutarate. 5-Oxopentanoate + NAD+ + H2O <=> Glutarate + NADH + H+ (R02401, EC 1.2.1.20). Catalysed by succinate-semialdehyde dehydrogenase / glutarate-semialdehyde dehydrogenase: FTX54_015090, FTX54_016240.
- L-Lysine <=> D-Lysine (R00460, EC 5.1.1.10). Catalysed by amino-acid racemase: FTX54_016010.
- Hydroxypyruvate <=> D-Glycerate. D-Glycerate + NAD+ <=> Hydroxypyruvate + NADH + H+ (R01388, EC 1.1.1.26). Catalysed by glyoxylate reductase: FTX54_013675.
- D-Glycerate <=> 2-Phospho-D-glycerate. D-Glycerate + ATP <=> 2-Phospho-D-glycerate + ADP (R08572, EC 2.7.1.165). Catalysed by glycerate 2-kinase: FTX54_005750, FTX54_014435.
- Uridine <=> alpha-D-Ribose 1-phosphate. Uridine + Orthophosphate <=> Uracil + alpha-D-Ribose 1-phosphate (R01876, EC 2.4.2.2). Catalysed by pyrimidine-nucleoside phosphorylase: FTX54_007735.
- Guanosine <=> alpha-D-Ribose 1-phosphate. Guanosine + Orthophosphate <=> Guanine + alpha-D-Ribose 1-phosphate (R02147, EC 2.4.2.1). Catalysed by purine-nucleoside phosphorylase: FTX54_007725, FTX54_007730; purine-nucleoside phosphorylase: deoD (FTX54_006790); purine-nucleoside/S-methyl-5'-thioadenosine phosphorylase / adenosine deaminase: pgeF.
- 1,4-Dihydroxy-2-naphthoate + all-trans-Polyprenyl diphosphate <=> Demethylmenaquinol. all-trans-Polyprenyl diphosphate + 1,4-Dihydroxy-2-naphthoate <=> Demethylmenaquinol + Diphosphate + CO2 (R10757, EC 2.5.1.74). Catalysed by 1,4-dihydroxy-2-naphthoate polyprenyltransferase: menA (FTX54_008505), FTX54_011645.
- Demethylmenaquinol <=> Menaquinol. Demethylmenaquinol + S-Adenosyl-L-methionine <=> Menaquinol + S-Adenosyl-L-homocysteine (R09736, EC 2.1.1.163). Catalysed by demethylmenaquinone methyltransferase / 2-methoxy-6-polyprenyl-1,4-benzoquinol methylase: FTX54_007980.
- 4-Hydroxybenzoate + all-trans-Polyprenyl diphosphate <=> 4-Hydroxy-3-polyprenylbenzoate. all-trans-Polyprenyl diphosphate + 4-Hydroxybenzoate <=> 4-Hydroxy-3-polyprenylbenzoate + Diphosphate (R05000, EC 2.5.1.39). Catalysed by 4-hydroxybenzoate polyprenyltransferase: FTX54_007985.
- 4-Hydroxy-3-polyprenylbenzoate <=> 2-Polyprenylphenol. 2-Polyprenylphenol + CO2 <=> 4-Hydroxy-3-polyprenylbenzoate (R04985, EC 4.1.1.98). Catalysed by 4-hydroxy-3-polyprenylbenzoate decarboxylase: FTX54_013390; flavin prenyltransferase: FTX54_003165.
- 2-Methoxy-6-all-trans-polyprenyl-1,4-benzoquinol <=> 5-Methoxy-2-methyl-3-(all-trans-polyprenyl)benzene-1,4-diol. S-Adenosyl-L-methionine + 2-Methoxy-6-all-trans-polyprenyl-1,4-benzoquinol <=> S-Adenosyl-L-homocysteine + 5-Methoxy-2-methyl-3-(all-trans-polyprenyl)benzene-1,4-diol (R09737, EC 2.1.1.201). Catalysed by demethylmenaquinone methyltransferase / 2-methoxy-6-polyprenyl-1,4-benzoquinol methylase: FTX54_007980.
- beta-D-Glucuronoside <=> D-Glucuronate. H2O + beta-D-Glucuronoside <=> D-Glucuronate + Alcohol (R01478, EC 3.2.1.31). Catalysed by beta-glucuronidase: uidA (FTX54_015040).
- D-Xylulose <=> D-Xylulose 5-phosphate. ATP + D-Xylulose <=> ADP + D-Xylulose 5-phosphate (R01639, EC 2.7.1.17). Catalysed by xylulokinase: xylB (FTX54_003005).
- (GlcA)2 (GlcNAc)1 (S)1 <=> (GlcA)1 (GlcNAc)1 (S)1. G13040 + H2O <=> G09660 + D-Glucuronate (R07818, EC 3.2.1.31). Catalysed by beta-glucuronidase: uidA.
- 2-(1,2-Epoxy-1,2-dihydrophenyl)acetyl-CoA <=> 2-Oxepin-2(3H)-ylideneacetyl-CoA (R09837, EC 5.3.3.18). Catalysed by 2-(1,2-epoxy-1,2-dihydrophenyl)acetyl-CoA isomerase: FTX54_011305, FTX54_015850.
- 3-Oxo-5,6-dehydrosuberyl-CoA <=> 5-Carboxy-2-pentenoyl-CoA. 3-Oxo-5,6-dehydrosuberyl-CoA + CoA <=> 5-Carboxy-2-pentenoyl-CoA + Acetyl-CoA (R09839, EC 2.3.1.223). Catalysed by 2-(1,2-epoxy-1,2-dihydrophenyl)acetyl-CoA isomerase: FTX54_011305, FTX54_015850.
- (3S)-3-Hydroxyadipyl-CoA <=> 3-Oxoadipyl-CoA. (3S)-3-Hydroxyadipyl-CoA + NAD+ <=> 3-Oxoadipyl-CoA + NADH + H+ (R06941, EC 1.1.1.157). Catalysed by 3-hydroxybutyryl-CoA dehydrogenase: FTX54_015710.
- 3-Oxoadipyl-CoA <=> Succinyl-CoA. Succinyl-CoA + Acetyl-CoA <=> CoA + 3-Oxoadipyl-CoA (R00829, EC 2.3.1.16). Catalysed by acetyl-CoA acyltransferase: FTX54_013800.
- L-Formylkynurenine <=> L-Kynurenine. L-Formylkynurenine + H2O <=> Formate + L-Kynurenine (R01959, EC 3.5.1.9). Catalysed by arylformamidase: FTX54_008240.
- 3-Hydroxy-L-kynurenine <=> 3-Hydroxyanthranilate. 3-Hydroxy-L-kynurenine + H2O <=> 3-Hydroxyanthranilate + L-Alanine (R02668, EC 3.7.1.3). Catalysed by kynureninase: kynU (FTX54_005345).
- Nicotinate D-ribonucleotide <=> Deamino-NAD+. ATP + Nicotinate D-ribonucleotide <=> Diphosphate + Deamino-NAD+ (R03005, EC 2.7.7.18). Catalysed by nicotinate-nucleotide adenylyltransferase: nadD (FTX54_006860).
- Deamino-NAD+ <=> NAD+. ATP + Deamino-NAD+ + Ammonia <=> AMP + Diphosphate + NAD+ (R00189, EC 6.3.1.5). Catalysed by NAD+ synthase: nadE (FTX54_008935).
- D-Fructose 6-phosphate <=> D-Mannose 6-phosphate. D-Mannose 6-phosphate <=> D-Fructose 6-phosphate (R00772, EC 5.3.1.8). Catalysed by mannose-6-phosphate isomerase: FTX54_014160.
- L-Galactose <=> L-Galactono-1,4-lactone. L-Galactose + NAD+ <=> L-Galactono-1,4-lactone + NADH + H+ (R07675, EC 1.1.1.122). Catalysed by D-threo-aldose 1-dehydrogenase: FTX54_001865.
- Oxaloacetate <=> L-Aspartate. L-Aspartate + 2-Oxoglutarate <=> Oxaloacetate + L-Glutamate (R00355, EC 2.6.1.1). Catalysed by aspartate aminotransferase: FTX54_008175.
- Anthraniloyl-CoA <=> 2-Methylquinolin-4-ol. Anthraniloyl-CoA + 2 Malonyl-CoA <=> 2-Methylquinolin-4-ol + 3 CO2 + 3 CoA (R12049, EC 2.3.1.-). Catalysed by acyl carrier protein: acpP (FTX54_009445).
- Indoleglycerol phosphate <=> Indole. Indoleglycerol phosphate <=> Indole + D-Glyceraldehyde 3-phosphate (R02340, EC 4.2.1.20). Catalysed by tryptophan synthase alpha chain: trpA (FTX54_008040); tryptophan synthase beta chain: trpB (FTX54_008035).
- Acetate <=> Acetyl-CoA. ATP + Acetate + CoA <=> AMP + Diphosphate + Acetyl-CoA (R00235, EC 6.2.1.1). Catalysed by acetyl-CoA synthetase: FTX54_002345, acsA (FTX54_008350), FTX54_015770.
- 5,10-Methylenetetrahydrofolate <=> 5-Methyltetrahydrofolate. 5-Methyltetrahydrofolate + NAD+ <=> 5,10-Methylenetetrahydrofolate + NADH + H+ (R07168, EC 1.5.1.54). Catalysed by methionine synthase / methylenetetrahydrofolate reductase (NADH): FTX54_003310.
- 2-Oxo-3-hydroxy-4-phosphobutanoate <=> O-Phospho-4-hydroxy-L-threonine. O-Phospho-4-hydroxy-L-threonine + 2-Oxoglutarate <=> 2-Oxo-3-hydroxy-4-phosphobutanoate + L-Glutamate (R05085, EC 2.6.1.52). Catalysed by phosphoserine aminotransferase: serC.
- D-Glyceraldehyde 3-phosphate <=> 3-Phospho-D-glycerate. D-Glyceraldehyde 3-phosphate + NADP+ + H2O <=> 3-Phospho-D-glycerate + NADPH + H+ (R01058, EC 1.2.1.9). Catalysed by glyceraldehyde-3-phosphate dehydrogenase (NADP+): FTX54_013480.
- Adenosine <=> Inosine. Adenosine + H2O <=> Inosine + Ammonia (R01560, EC 3.5.4.4). Catalysed by purine-nucleoside/S-methyl-5'-thioadenosine phosphorylase / adenosine deaminase: pgeF.
- Inosine <=> Hypoxanthine. Inosine + Orthophosphate <=> Hypoxanthine + alpha-D-Ribose 1-phosphate (R01863, EC 2.4.2.1). Catalysed by purine-nucleoside phosphorylase: FTX54_007725, FTX54_007730; purine-nucleoside phosphorylase: deoD; purine-nucleoside/S-methyl-5'-thioadenosine phosphorylase / adenosine deaminase: pgeF.
- Hypoxanthine <=> Xanthine. Hypoxanthine + NAD+ + H2O <=> Xanthine + NADH + H+ (R01768, EC 1.17.1.4). Catalysed by xanthine dehydrogenase FAD-binding subunit: FTX54_001750; xanthine dehydrogenase iron-sulfur-binding subunit: FTX54_001760.
- Thiamin monophosphate <=> Thiamine. Thiamin monophosphate + H2O <=> Thiamine + Orthophosphate (R02135, EC 3.1.3.100). Catalysed by ribosome biogenesis GTPase / thiamine phosphate phosphatase: rsgA (FTX54_009520).
- Thiamine <=> Thiamin diphosphate. ATP + Thiamine <=> AMP + Thiamin diphosphate (R00619, EC 2.7.6.2). Catalysed by thiamine pyrophosphokinase: FTX54_009505.
- UDP-N-acetyl-alpha-D-glucosamine <=> UDP-2-acetamido-4-dehydro-2,6-dideoxyglucose. UDP-N-acetyl-alpha-D-glucosamine <=> UDP-2-acetamido-4-dehydro-2,6-dideoxyglucose + H2O (R10266, EC 4.2.1.135). Catalysed by UDP-N-acetylglucosamine 4,6-dehydratase: FTX54_010215, FTX54_015260, FTX54_015355.
- 2-trans,6-trans-Farnesal <=> Farnesoic acid. 2-trans,6-trans-Farnesal + NAD+ + H2O <=> Farnesoic acid + NADH + H+ (R08146, EC 1.2.1.3). Catalysed by aldehyde dehydrogenase (NAD+): FTX54_005410.
- 3-Ureidopropionate <=> beta-Alanine. 3-Ureidopropionate + H2O <=> beta-Alanine + CO2 + Ammonia (R00905, EC 3.5.1.6). Catalysed by beta-ureidopropionase / N-carbamoyl-L-amino-acid hydrolase: FTX54_014480.
- (R)-3-Ureidoisobutyrate <=> (R)-3-Amino-2-methylpropanoate. (R)-3-Ureidoisobutyrate + H2O <=> (R)-3-Amino-2-methylpropanoate + CO2 + Ammonia (R04666, EC 3.5.1.6). Catalysed by beta-ureidopropionase / N-carbamoyl-L-amino-acid hydrolase: FTX54_014480.
- L-Threonine <=> 2-Oxobutanoate. L-Threonine <=> 2-Oxobutanoate + Ammonia (R00996, EC 4.3.1.19). Catalysed by threonine dehydratase: ilvA (FTX54_008685).
- 7,8-Dihydroneopterin 3'-triphosphate <=> 6-Pyruvoyltetrahydropterin. 7,8-Dihydroneopterin 3'-triphosphate <=> 6-Pyruvoyltetrahydropterin + Triphosphate (R04286, EC 4.2.3.12). Catalysed by 6-pyruvoyltetrahydropterin/6-carboxytetrahydropterin synthase: queD.
- Ammonia <=> L-Glutamine. ATP + L-Glutamate + Ammonia <=> ADP + Orthophosphate + L-Glutamine (R00253, EC 6.3.1.2). Catalysed by glutamine synthetase: glnA (FTX54_009065).
- Chorismate <=> Anthranilate. Chorismate + Ammonia <=> Anthranilate + Pyruvate + H2O (R00985, EC 4.1.3.27). Catalysed by anthranilate synthase component I: trpE (FTX54_008020).
- Chorismate <=> Anthranilate. Chorismate + L-Glutamine <=> Anthranilate + Pyruvate + L-Glutamate (R00986, EC 4.1.3.27). Catalysed by anthranilate synthase component I: trpE.
- Anthranilate <=> N-(5-Phospho-D-ribosyl)anthranilate. N-(5-Phospho-D-ribosyl)anthranilate + Diphosphate <=> Anthranilate + 5-Phospho-alpha-D-ribose 1-diphosphate (R01073, EC 2.4.2.18). Catalysed by anthranilate phosphoribosyltransferase: trpD (FTX54_008025).

This pathway is Metabolic pathways - Alkalicoccus halolimnae.
KEGG pathway ahal01100
